One subsystem of MEint6647_SEED_model (celawson87/reverseEcology), a genome-scale metabolic model of an organism or community that the file does not name: 3 reactions and 3 genes.
The model file names no subsystems; reactions are grouped by the subsystem or pathway that their identifiers have in BiGG, VMH, KEGG or MetaCyc, so a group may be only a fragment of its pathway.

- L-Glutamate ⇌ D-Glutamate in the cytosol_0. L-Glutamate racemase (EC 5.1.1.3), encoded by kb|g.261708.CDS.194.
- UDP-N-acetylmuramoyl-L-alanine + D-Glutamate + ATP → H+ + Phosphate + UDP-N-acetylmuramoyl-L-alanyl-D-glutamate + ADP in the cytosol_0. UDP-N-acetylmuramoyl-L-alanine:D-glutamate ligase(ADP-forming) (EC 6.3.2.9), encoded by kb|g.261708.CDS.373.
- UDP-MurNAc + ATP + L-Alanine → UDP-N-acetylmuramoyl-L-alanine + H+ + Phosphate + ADP in the cytosol_0. UDP-N-acetylmuramate:L-alanine ligase (ADP-forming) (EC 6.3.2.8), encoded by kb|g.261708.CDS.376.

Subsystem: D-Glutamine and D-glutamate metabolism